A KEGG organism pathway
Organism: Amycolatopsis sp. FBCC-B4732 (Prokaryotes > Bacteria > Actinomycetota > Amycolatopsis)
Projected from a reference pathway through KEGG orthologs, so not all of it need apply to this organism.
Only part of this genome's gene assignments is listed here.

[Reactions]
- GTP => Formamidopyrimidine nucleoside triphosphate. GTP + H2O <=> Formamidopyrimidine nucleoside triphosphate (R00428, EC 3.5.4.16). Catalysed by GTP cyclohydrolase IA: folE (MUY14_15455).
- Formamidopyrimidine nucleoside triphosphate => 2,5-Diaminopyrimidine nucleoside triphosphate. Formamidopyrimidine nucleoside triphosphate + H2O <=> 2,5-Diaminopyrimidine nucleoside triphosphate + Formate (R05046, EC 3.5.4.16). Catalysed by GTP cyclohydrolase IA: folE.
- 2,5-Diaminopyrimidine nucleoside triphosphate <=> 2,5-Diamino-6-(5'-triphosphoryl-3',4'-trihydroxy-2'-oxopentyl)-amino-4-oxopyrimidine (R05048, EC 3.5.4.16). Catalysed by GTP cyclohydrolase IA: folE.
- 2,5-Diamino-6-(5'-triphosphoryl-3',4'-trihydroxy-2'-oxopentyl)-amino-4-oxopyrimidine => 7,8-Dihydroneopterin 3'-triphosphate. 7,8-Dihydroneopterin 3'-triphosphate + H2O <=> 2,5-Diamino-6-(5'-triphosphoryl-3',4'-trihydroxy-2'-oxopentyl)-amino-4-oxopyrimidine (R04639, EC 3.5.4.16). Catalysed by GTP cyclohydrolase IA: folE.
- 7,8-Dihydroneopterin 3'-triphosphate => 7,8-Dihydroneopterin. 7,8-Dihydroneopterin 3'-triphosphate + 3 H2O <=> 7,8-Dihydroneopterin + 3 Orthophosphate (R04620, EC 3.1.3.1). Catalysed by alkaline phosphatase: phoA (MUY14_22400); alkaline phosphatase D: MUY14_28915.
- 7,8-Dihydroneopterin => 6-(Hydroxymethyl)-7,8-dihydropterin. 7,8-Dihydroneopterin <=> Glycolaldehyde + 6-(Hydroxymethyl)-7,8-dihydropterin (R03504, EC 4.1.2.25). Catalysed by 7,8-dihydroneopterin aldolase/epimerase/oxygenase: folB (MUY14_39940).
- 6-(Hydroxymethyl)-7,8-dihydropterin => 6-Hydroxymethyl-7,8-dihydropterin diphosphate. ATP + 6-(Hydroxymethyl)-7,8-dihydropterin <=> AMP + 6-Hydroxymethyl-7,8-dihydropterin diphosphate (R03503, EC 2.7.6.3). Catalysed by 2-amino-4-hydroxy-6-hydroxymethyldihydropteridine diphosphokinase: folK (MUY14_39945).
- GTP => 2,5-Diamino-6-(5-phospho-D-ribosylamino)pyrimidin-4(3H)-one. GTP + 4 H2O <=> Formate + 2,5-Diamino-6-(5-phospho-D-ribosylamino)pyrimidin-4(3H)-one + 2 Orthophosphate (R00425, EC 3.5.4.25). Catalysed by 3,4-dihydroxy 2-butanone 4-phosphate synthase / GTP cyclohydrolase II: MUY14_22370.
- GTP => (8S)-3',8-Cyclo-7,8-dihydroguanosine 5'-triphosphate. GTP + S-Adenosyl-L-methionine + Reduced acceptor <=> (8S)-3',8-Cyclo-7,8-dihydroguanosine 5'-triphosphate + 5'-Deoxyadenosine + L-Methionine + Acceptor (R09394, EC 4.1.99.22). Catalysed by GTP 3',8-cyclase: moaA (MUY14_41185).
- (8S)-3',8-Cyclo-7,8-dihydroguanosine 5'-triphosphate => Precursor Z. (8S)-3',8-Cyclo-7,8-dihydroguanosine 5'-triphosphate + H2O <=> Precursor Z + Diphosphate (R11372, EC 4.6.1.17). Catalysed by cyclic pyranopterin monophosphate synthase: moaC (MUY14_41160).
- 7,8-Dihydroneopterin => 7,8-Dihydroxanthopterin. 7,8-Dihydroneopterin + Oxygen <=> 7,8-Dihydroxanthopterin + Formate + Glycolaldehyde (R11037, EC 1.13.11.81). Catalysed by 7,8-dihydroneopterin aldolase/epimerase/oxygenase: folB.
- 7,8-Dihydroneopterin <=> 7,8-Dihydromonapterin (R11073, EC 5.1.99.8). Catalysed by 7,8-dihydroneopterin aldolase/epimerase/oxygenase: folB.
- 4a-Hydroxytetrahydrobiopterin => Dihydrobiopterin. 4a-Hydroxytetrahydrobiopterin <=> Dihydrobiopterin + H2O (R04734, EC 4.2.1.96). Catalysed by 4a-hydroxytetrahydrobiopterin dehydratase: MUY14_44060.
- 4-Amino-4-deoxychorismate => 4-Aminobenzoate. 4-Amino-4-deoxychorismate <=> 4-Aminobenzoate + Pyruvate (R05553, EC 4.1.3.38). Catalysed by 4-amino-4-deoxychorismate lyase: MUY14_38540.

Name of this pathway: Folate biosynthesis - Amycolatopsis sp. FBCC-B4732
KEGG pathway aprt00790
Class: Metabolism > Metabolism of cofactors and vitamins
